One subsystem of Escherichia_coli_O157:H7_str._Sakai_Metacyc (JunGeng/Microbiota-D3), a genome-scale metabolic model of Escherichia coli O157:H7 str. Sakai: 3 reactions and 4 genes.

reaction | equation | compartment | EC | gene rule | PMID
L-leucine:2-oxoglutarate aminotransferase;leucine aminotransferase;leucine transaminase | 2-oxoglutarate + L-leucine <=> 4-methyl-2-oxopentanoate + L-glutamate | system | 2.6.1.6, 2.6.1.42 | ilvE [NP_312731.1] or tyrB [NP_313063.1] | -
4-methyl-2-oxopentanoate dehydrogenase | 4-methyl-2-oxopentanoate + CoA + NAD+ => CO2 + isovaleryl-CoA + NADH | system | 1.2.1.25 | rclA [NP_308369.2] | -
isovaleryl-CoA dehydrogenase;isovaleryl-CoA:FAD oxidoreductase | ETF-Oxidized + isovaleryl-CoA + H+ => 3-methylcrotonyl-CoA + ETF-Reduced | system | 1.3.8.4 | aidB [NP_313190.4] | -

Subsystem: L-leucine degradation I